1234_or_mb1_mdr_rdr_dp_mb2_lib_bz_fix (JorgeAEP/JorgeEspejel_MasterThesis): Energy Metabolism
Organism: an organism or community that the file does not name
3 reactions and 4 genes.
The model file names no subsystems; reactions are grouped by the subsystem or pathway that their identifiers have in BiGG, VMH, KEGG or MetaCyc, so a group may be only a fragment of its pathway.

- 2 Ferrocytochrome C [cytosol] + 4 H+ [cytosol] + 0.5 O2 [cytosol] → 2 Ferricytochrome c [cytosol] + H2O [cytosol] + 2 H+ [periplasm]. Cytochrome-c oxidase (2 protons translocated) periplasm (EC 1.9.3.1), encoded by ECPGAH_02287 and ECPGAH_05331. MetaNetX MNXR138189.
- Ferrocytochrome c C42H53FeN8O6S2 + Ferricytochrome c ⇌ Ferricytochrome b + Ferrocytochrome C in the cytosol. Cytochrome b Cytochrome c electron transfer, encoded by ECPGAH_01429. MetaNetX MNXR138199.
- Menaquinol 8 [cytosol] + 2 Ferricytochrome b [cytosol] → Menaquinone 8 [cytosol] + 2 H+ [periplasm] + 2 Ferrocytochrome c C42H53FeN8O6S2 [cytosol]. Cytochrome b Menaquinone oxidoreductase, encoded by ECPGAH_01013. MetaNetX MNXR97034.

Genes: ECPGAH_02287, ECPGAH_05331, ECPGAH_01429, ECPGAH_01013